Valine, Leucine, and Isoleucine Metabolism in an organism or community that the file does not name
Subsystem of target_model_Cluster22_nrps (kaist-sbml/gem), a genome-scale metabolic model of an organism or community that the file does not name. It holds 31 reactions and 73 genes.

- H+ + 2 Pyruvate → (S)-2-Acetolactate + CO2 in the cytoplasm. acetolactate synthase (EC 2.2.1.6), encoded by (SAP1_RS09630 and SAP1_RS05295 and SAP1_RS36805 and SAP1_RS27630 and SAP1_RS27345 and SAP1_RS10960 and SAP1_RS10705 and SAP1_RS14280 and SAP1_RS14275) or SAP1_RS05295 or SAP1_RS27345 or SAP1_RS14280.
- H+ + NADPH + (S)-2-Acetolactate → (R)-2,3-Dihydroxy-3-methylbutanoate + NADP+ in the cytoplasm. acetohydroxy acid isomeroreductase, encoded by SAP1_RS14270.
- (R)-2,3-Dihydroxy-3-methylbutanoate → 3-Methyl-2-oxobutanoate + H2O in the cytoplasm. dihydroxy-acid dehydratase (2,3-dihydroxy-3-methylbutanoate) (EC 4.2.1.9), encoded by SAP1_RS32835 or SAP1_RS24425 or SAP1_RS32835 or SAP1_RS24425.
- H2O + 3-Methyl-2-oxobutanoate + Acetyl-CoA → 3-Carboxy-3-hydroxy-4-methylpentanoate + H+ + CoA in the cytoplasm. 2-isopropylmalate synthase (EC 2.3.3.13), encoded by SAP1_RS28985.
- H2O + 2-Isopropylmaleate ⇌ 3-Carboxy-3-hydroxy-4-methylpentanoate in the cytoplasm. 2-isopropylmalate hydratase (EC 4.2.1.33), encoded by SAP1_RS14025 and SAP1_RS14020.
- 3-Methyl-2-oxobutanoate + CoA + NAD+ → CO2 + NADH + Isobutyryl-CoA in the cytoplasm. 2-oxoisovalerate dehydrogenase (acylating; 3-methyl-2-oxobutanoate) (EC 1.2.1.25), encoded by (SAP1_RS22705 and SAP1_RS22635 and SAP1_RS22700 and SAP1_RS22630) or (SAP1_RS22710 and SAP1_RS22640 and SAP1_RS22705 and SAP1_RS22635 and SAP1_RS22700 and SAP1_RS22630) or (SAP1_RS03860 and SAP1_RS37835 and SAP1_RS22710 and SAP1_RS22640) or SAP1_RS17345 or SAP1_RS31110 or SAP1_RS03860 or SAP1_RS11350.
- Isobutyryl-CoA + FAD → FADH2 + 2-Methylprop-2-enoyl-CoA in the cytoplasm. acyl-CoA dehydrogenase (Isobutiryl-CoA), encoded by SAP1_RS35640 or SAP1_RS10125 or SAP1_RS20045 or SAP1_RS04105 or SAP1_RS06840 or SAP1_RS13430 or SAP1_RS27290 or SAP1_RS07235 or SAP1_RS12100 or SAP1_RS33720 or SAP1_RS27315 or SAP1_RS34075 or SAP1_RS34005 or SAP1_RS36710 or SAP1_RS25995.
- H2O + 2-Methylprop-2-enoyl-CoA → (S)-3-Hydroxyisobutyryl-CoA in the cytoplasm. 3-hydroxyacyl-CoA dehydratase (3-hydroxyisobutyryl-CoA) (EC 4.2.1.17), encoded by SAP1_RS08920 or SAP1_RS22615 or SAP1_RS34750 or SAP1_RS11750 or SAP1_RS10095 or SAP1_RS14965.
- 2-Oxoglutarate + L-Valine ⇌ 3-Methyl-2-oxobutanoate + L-Glutamate in the cytoplasm. valine transaminase (EC 2.6.1.42, 2.6.1.6), encoded by SAP1_RS35060.
- L-Isoleucine + 2-Oxoglutarate ⇌ (S)-3-Methyl-2-oxopentanoate + L-Glutamate in the cytoplasm. isoleucine transaminase (EC 2.6.1.42), encoded by SAP1_RS35060.
- (S)-3-Methyl-2-oxopentanoate + CoA + NAD+ → CO2 + 2-Methylbutanoyl-CoA + NADH in the cytoplasm. 2-oxoisovalerate dehydrogenase (acylating; 3-methyl-2-oxopentanoate) (EC 1.2.1, 1.2.1.25), encoded by (SAP1_RS22705 and SAP1_RS22635 and SAP1_RS22700 and SAP1_RS22630) or (SAP1_RS22710 and SAP1_RS22640 and SAP1_RS22705 and SAP1_RS22635 and SAP1_RS22700 and SAP1_RS22630) or (SAP1_RS03860 and SAP1_RS37835 and SAP1_RS22710 and SAP1_RS22640) or SAP1_RS17345 or SAP1_RS31110 or SAP1_RS03860 or SAP1_RS11350.
- FAD + 2-Methylbutanoyl-CoA → FADH2 + trans-2-Methylbut-2-enoyl-CoA in the cytoplasm. acyl-CoA dehydrogenase (2-Methyl-butanoyl-CoA) (EC 1.3.99.3), encoded by SAP1_RS35640 or SAP1_RS10125 or SAP1_RS20045 or SAP1_RS04105 or SAP1_RS06840 or SAP1_RS13430 or SAP1_RS27290 or SAP1_RS07235 or SAP1_RS12100 or SAP1_RS33720 or SAP1_RS27315 or SAP1_RS34075 or SAP1_RS34005 or SAP1_RS36710 or SAP1_RS25995.
- H2O + trans-2-Methylbut-2-enoyl-CoA → (S)-3-Hydroxy-2-methylbutyryl-CoA in the cytoplasm. 2-Methylprop-2-enoyl-CoA (2-Methylbut-2-enoyl-CoA) (EC 4.2.1.17), encoded by SAP1_RS08920 or SAP1_RS22615 or SAP1_RS34750 or SAP1_RS11750 or SAP1_RS10095 or SAP1_RS14965.
- (S)-3-Hydroxy-2-methylbutyryl-CoA + NAD+ ⇌ NADH + 2-Methyl-3-acetoacetyl-CoA + H+ in the cytoplasm. 3-hydroxyacyl-CoA dehydrogenase (2-Methylacetoacetyl-CoA) (EC 1.1.1.178, 1.1.1.35), encoded by SAP1_RS08920 or SAP1_RS22615 or SAP1_RS34750 or SAP1_RS11750 or SAP1_RS10095 or SAP1_RS14965.
- 2-Methyl-3-acetoacetyl-CoA + CoA ⇌ Propanoyl-CoA + Acetyl-CoA in the cytoplasm. acetyl-CoA C-acetyltransferase, encoded by SAP1_RS08925 or SAP1_RS30200 or SAP1_RS18210 or SAP1_RS11745 or SAP1_RS36190 or SAP1_RS08535 or SAP1_RS14895 or SAP1_RS07410 or SAP1_RS31995 or SAP1_RS30200 or SAP1_RS36190 or SAP1_RS08535 or SAP1_RS14895 or SAP1_RS07410 or SAP1_RS31995.
- 2-Oxoglutarate + L-Leucine ⇌ 4-Methyl-2-oxopentanoate + L-Glutamate in the cytoplasm. leucine transaminase (EC 2.6.1.42, 2.6.1.6, 2.6.1.67), encoded by SAP1_RS35060.
- 4-Methyl-2-oxopentanoate + NAD+ + CoA → CO2 + Isovaleryl-CoA + NADH in the cytoplasm. 2-oxoisovalerate dehydrogenase (acylating; 4-methyl-2-oxopentaoate), encoded by (SAP1_RS22705 and SAP1_RS22635 and SAP1_RS22700 and SAP1_RS22630) or (SAP1_RS22710 and SAP1_RS22640 and SAP1_RS22705 and SAP1_RS22635 and SAP1_RS22700 and SAP1_RS22630) or (SAP1_RS03860 and SAP1_RS37835 and SAP1_RS22710 and SAP1_RS22640) or SAP1_RS17345 or SAP1_RS31110 or SAP1_RS03860 or SAP1_RS11350.
- FAD + Isovaleryl-CoA → 3-Methylbut-2-enoyl-CoA + FADH2 in the cytoplasm. acyl-CoA dehydrogenase (Isovaleryl-CoA), encoded by SAP1_RS35640 or SAP1_RS10125 or SAP1_RS20045 or SAP1_RS04105 or SAP1_RS06840 or SAP1_RS13430 or SAP1_RS27290 or SAP1_RS07235 or SAP1_RS12100 or SAP1_RS33720 or SAP1_RS27315 or SAP1_RS34075 or SAP1_RS34005 or SAP1_RS36710 or SAP1_RS25995.
- Bicarbonate + ATP + 3-Methylbut-2-enoyl-CoA → 3-Methylglutaconyl-CoA + Phosphate + H+ + ADP in the cytoplasm. methylcrotonoyl-CoA carboxylase (EC 6.4.1.4), encoded by SAP1_RS20055 and SAP1_RS14135 and SAP1_RS17305 and SAP1_RS12080 and SAP1_RS27305 and SAP1_RS20050 and SAP1_RS34505 and SAP1_RS17330 and SAP1_RS27300.
- NAD+ + 3-Hydroxy-2-methylpropanoate ⇌ NADH + (S)-Methylmalonate semialdehyde + H+ in the cytoplasm. 3-hydroxyisobutyrate dehydrogenase, encoded by SAP1_RS08210.
- Hydroxymethylglutaryl-CoA → Acetoacetate + Acetyl-CoA in the cytoplasm. hydroxymethylglutaryl-CoA lyase (EC 4.1.3.4), encoded by SAP1_RS27295.
- Succinyl-CoA + Acetoacetate → Acetoacetyl-CoA + Succinate in the cytoplasm. 3-oxoacid CoA-transferase (Succinyl-CoA: acetoacetate) (EC 2.8.3.5), encoded by SAP1_RS09025 and SAP1_RS09020.
- H2O + L-Isoleucine + NAD+ → Ammonium + (S)-3-Methyl-2-oxopentanoate + NADH + H+ in the cytoplasm. isoleucine dehydrogenase (NAD, irreversible), encoded by SAP1_RS21420.
- 3-Carboxy-2-hydroxy-4-methylpentanoate + NAD+ → NADH + 3-Carboxy-4-methyl-2-oxopentanoate + H+ in the cytoplasm. 3-isopropylmalate dehydrogenase (EC 1.1.1.85), encoded by SAP1_RS14210.
- 3-Carboxy-4-methyl-2-oxopentanoate + H+ → 4-Methyl-2-oxopentanoate + CO2 in the cytoplasm. 2-Oxo-4-methyl-3-carboxypentanoate decarboxylation (EC 1.1.1.85), spontaneous (no gene).
- 3-Carboxy-2-hydroxy-4-methylpentanoate ⇌ H2O + 2-Isopropylmaleate in the cytoplasm. 3-isopropylmalate dehydratase (EC 4.2.1.33), encoded by SAP1_RS14025 and SAP1_RS14020.
- L-Threonine → 2-Oxobutanoate + Ammonium in the cytoplasm. L-threonine deaminase (EC 4.3.1.19), encoded by SAP1_RS17150.
- H+ + 2-Oxobutanoate + Pyruvate → (S)-2-Aceto-2-hydroxybutanoate + CO2 in the cytoplasm. 2-aceto-2-hydroxybutanoate synthase (EC 2.2.1.6), encoded by (SAP1_RS09630 and SAP1_RS05295 and SAP1_RS36805 and SAP1_RS27630 and SAP1_RS27345 and SAP1_RS10960 and SAP1_RS10705 and SAP1_RS14280 and SAP1_RS14275) or SAP1_RS05295 or SAP1_RS27345 or SAP1_RS14280.
- (S)-2-Aceto-2-hydroxybutanoate + H+ + NADPH → NADP+ + (R)-2,3-Dihydroxy-3-methylpentanoate in the cytoplasm. ketol-acid reductoisomerase (2-Aceto-2-hydroxybutanoate), encoded by SAP1_RS14270.
- (R)-2,3-Dihydroxy-3-methylpentanoate → (S)-3-Methyl-2-oxopentanoate + H2O in the cytoplasm. Dihydroxy-acid dehydratase (2,3-dihydroxy-3-methylpentanoate) (EC 4.2.1.9), encoded by SAP1_RS32835 or SAP1_RS24425 or SAP1_RS32835 or SAP1_RS24425.
- H2O + NAD+ + L-Valine → Ammonium + 3-Methyl-2-oxobutanoate + NADH + H+ in the cytoplasm. valine dehydrogenase (NAD, irreversible), encoded by SAP1_RS21420.